Transport [erm, gm] in Saccharomyces cerevisiae S288C
Subsystem of The Consensus Genome-Scale Metabolic Model of Yeast (hongzhonglu/digital_cell_course), a genome-scale metabolic model of Saccharomyces cerevisiae S288C. It holds 41 reactions and 3 genes.

reaction | equation | compartment | EC | gene rule | PMID
diglyceride (1-16:0, 2-16:1) transport, ER membrane-Golgi membrane | diglyceride (1-16:0, 2-16:1) [endoplasmic reticulum membrane] <=> diglyceride (1-16:0, 2-16:1) [Golgi membrane] | several | - | - | -
diglyceride (1-16:1, 2-16:1) transport, ER membrane-Golgi membrane | diglyceride (1-16:1, 2-16:1) [endoplasmic reticulum membrane] <=> diglyceride (1-16:1, 2-16:1) [Golgi membrane] | several | - | - | -
diglyceride (1-18:0, 2-16:1) transport, ER membrane-Golgi membrane | diglyceride (1-18:0, 2-16:1) [endoplasmic reticulum membrane] <=> diglyceride (1-18:0, 2-16:1) [Golgi membrane] | several | - | - | -
diglyceride (1-18:1, 2-16:1) transport, ER membrane-Golgi membrane | diglyceride (1-18:1, 2-16:1) [endoplasmic reticulum membrane] <=> diglyceride (1-18:1, 2-16:1) [Golgi membrane] | several | - | - | -
diglyceride (1-16:0, 2-18:1) transport, ER membrane-Golgi membrane | diglyceride (1-16:0, 2-18:1) [endoplasmic reticulum membrane] <=> diglyceride (1-16:0, 2-18:1) [Golgi membrane] | several | - | - | -
diglyceride (1-16:1, 2-18:1) transport, ER membrane-Golgi membrane | diglyceride (1-16:1, 2-18:1) [endoplasmic reticulum membrane] <=> diglyceride (1-16:1, 2-18:1) [Golgi membrane] | several | - | - | -
diglyceride (1-18:0, 2-18:1) transport, ER membrane-Golgi membrane | diglyceride (1-18:0, 2-18:1) [endoplasmic reticulum membrane] <=> diglyceride (1-18:0, 2-18:1) [Golgi membrane] | several | - | - | -
diglyceride (1-18:1, 2-18:1) transport, ER membrane-Golgi membrane | diglyceride (1-18:1, 2-18:1) [endoplasmic reticulum membrane] <=> diglyceride (1-18:1, 2-18:1) [Golgi membrane] | several | - | - | -
phosphatidate (1-16:0, 2-16:1) transport, ER membrane-Golgi membrane | phosphatidate (1-16:0, 2-16:1) [endoplasmic reticulum membrane] <=> phosphatidate (1-16:0, 2-16:1) [Golgi membrane] | several | - | - | -
phosphatidate (1-16:1, 2-16:1) transport, ER membrane-Golgi membrane | phosphatidate (1-16:1, 2-16:1) [endoplasmic reticulum membrane] <=> phosphatidate (1-16:1, 2-16:1) [Golgi membrane] | several | - | - | -
phosphatidate (1-18:0, 2-16:1) transport, ER membrane-Golgi membrane | phosphatidate (1-18:0, 2-16:1) [endoplasmic reticulum membrane] <=> phosphatidate (1-18:0, 2-16:1) [Golgi membrane] | several | - | - | -
phosphatidate (1-18:1, 2-16:1) transport, ER membrane-Golgi membrane | phosphatidate (1-18:1, 2-16:1) [endoplasmic reticulum membrane] <=> phosphatidate (1-18:1, 2-16:1) [Golgi membrane] | several | - | - | -
phosphatidate (1-16:0, 2-18:1) transport, ER membrane-Golgi membrane | phosphatidate (1-16:0, 2-18:1) [endoplasmic reticulum membrane] <=> phosphatidate (1-16:0, 2-18:1) [Golgi membrane] | several | - | - | -
phosphatidate (1-16:1, 2-18:1) transport, ER membrane-Golgi membrane | phosphatidate (1-16:1, 2-18:1) [endoplasmic reticulum membrane] <=> phosphatidate (1-16:1, 2-18:1) [Golgi membrane] | several | - | - | -
phosphatidate (1-18:0, 2-18:1) transport, ER membrane-Golgi membrane | phosphatidate (1-18:0, 2-18:1) [endoplasmic reticulum membrane] <=> phosphatidate (1-18:0, 2-18:1) [Golgi membrane] | several | - | - | -
phosphatidate (1-18:1, 2-18:1) transport, ER membrane-Golgi membrane | phosphatidate (1-18:1, 2-18:1) [endoplasmic reticulum membrane] <=> phosphatidate (1-18:1, 2-18:1) [Golgi membrane] | several | - | - | -
1-phosphatidyl-1D-myo-inositol (1-16:0, 2-16:1) transport, ER membrane-Golgi membrane | 1-phosphatidyl-1D-myo-inositol (1-16:0, 2-16:1) [endoplasmic reticulum membrane] <=> 1-phosphatidyl-1D-myo-inositol (1-16:0, 2-16:1) [Golgi membrane] | several | - | - | -
1-phosphatidyl-1D-myo-inositol (1-16:1, 2-16:1) transport, ER membrane-Golgi membrane | 1-phosphatidyl-1D-myo-inositol (1-16:1, 2-16:1) [endoplasmic reticulum membrane] <=> 1-phosphatidyl-1D-myo-inositol (1-16:1, 2-16:1) [Golgi membrane] | several | - | - | -
1-phosphatidyl-1D-myo-inositol (1-18:0, 2-16:1) transport, ER membrane-Golgi membrane | 1-phosphatidyl-1D-myo-inositol (1-18:0, 2-16:1) [endoplasmic reticulum membrane] <=> 1-phosphatidyl-1D-myo-inositol (1-18:0, 2-16:1) [Golgi membrane] | several | - | - | -
1-phosphatidyl-1D-myo-inositol (1-18:1, 2-16:1) transport, ER membrane-Golgi membrane | 1-phosphatidyl-1D-myo-inositol (1-18:1, 2-16:1) [endoplasmic reticulum membrane] <=> 1-phosphatidyl-1D-myo-inositol (1-18:1, 2-16:1) [Golgi membrane] | several | - | - | -
1-phosphatidyl-1D-myo-inositol (1-16:0, 2-18:1) transport, ER membrane-Golgi membrane | 1-phosphatidyl-1D-myo-inositol (1-16:0, 2-18:1) [endoplasmic reticulum membrane] <=> 1-phosphatidyl-1D-myo-inositol (1-16:0, 2-18:1) [Golgi membrane] | several | - | - | -
1-phosphatidyl-1D-myo-inositol (1-16:1, 2-18:1) transport, ER membrane-Golgi membrane | 1-phosphatidyl-1D-myo-inositol (1-16:1, 2-18:1) [endoplasmic reticulum membrane] <=> 1-phosphatidyl-1D-myo-inositol (1-16:1, 2-18:1) [Golgi membrane] | several | - | - | -
1-phosphatidyl-1D-myo-inositol (1-18:0, 2-18:1) transport, ER membrane-Golgi membrane | 1-phosphatidyl-1D-myo-inositol (1-18:0, 2-18:1) [endoplasmic reticulum membrane] <=> 1-phosphatidyl-1D-myo-inositol (1-18:0, 2-18:1) [Golgi membrane] | several | - | - | -
1-phosphatidyl-1D-myo-inositol (1-18:1, 2-18:1) transport, ER membrane-Golgi membrane | 1-phosphatidyl-1D-myo-inositol (1-18:1, 2-18:1) [endoplasmic reticulum membrane] <=> 1-phosphatidyl-1D-myo-inositol (1-18:1, 2-18:1) [Golgi membrane] | several | - | - | -
phosphatidyl-L-serine (1-16:0, 2-16:1) transport, ER membrane-Golgi membrane | phosphatidyl-L-serine (1-16:0, 2-16:1) [endoplasmic reticulum membrane] <=> phosphatidyl-L-serine (1-16:0, 2-16:1) [Golgi membrane] | several | - | NEO1 or DNF3 | -
phosphatidyl-L-serine (1-16:1, 2-16:1) transport, ER membrane-Golgi membrane | phosphatidyl-L-serine (1-16:1, 2-16:1) [endoplasmic reticulum membrane] <=> phosphatidyl-L-serine (1-16:1, 2-16:1) [Golgi membrane] | several | - | NEO1 or DNF3 | -
phosphatidyl-L-serine (1-18:0, 2-16:1) transport, ER membrane-Golgi membrane | phosphatidyl-L-serine (1-18:0, 2-16:1) [endoplasmic reticulum membrane] <=> phosphatidyl-L-serine (1-18:0, 2-16:1) [Golgi membrane] | several | - | NEO1 or DNF3 | -
phosphatidyl-L-serine (1-18:1, 2-16:1) transport, ER membrane-Golgi membrane | phosphatidyl-L-serine (1-18:1, 2-16:1) [endoplasmic reticulum membrane] <=> phosphatidyl-L-serine (1-18:1, 2-16:1) [Golgi membrane] | several | - | NEO1 or DNF3 | -
phosphatidyl-L-serine (1-16:0, 2-18:1) transport, ER membrane-Golgi membrane | phosphatidyl-L-serine (1-16:0, 2-18:1) [endoplasmic reticulum membrane] <=> phosphatidyl-L-serine (1-16:0, 2-18:1) [Golgi membrane] | several | - | NEO1 or DNF3 | -
phosphatidyl-L-serine (1-16:1, 2-18:1) transport, ER membrane-Golgi membrane | phosphatidyl-L-serine (1-16:1, 2-18:1) [endoplasmic reticulum membrane] <=> phosphatidyl-L-serine (1-16:1, 2-18:1) [Golgi membrane] | several | - | NEO1 or DNF3 | -
phosphatidyl-L-serine (1-18:0, 2-18:1) transport, ER membrane-Golgi membrane | phosphatidyl-L-serine (1-18:0, 2-18:1) [endoplasmic reticulum membrane] <=> phosphatidyl-L-serine (1-18:0, 2-18:1) [Golgi membrane] | several | - | NEO1 or DNF3 | -
phosphatidyl-L-serine (1-18:1, 2-18:1) transport, ER membrane-Golgi membrane | phosphatidyl-L-serine (1-18:1, 2-18:1) [endoplasmic reticulum membrane] <=> phosphatidyl-L-serine (1-18:1, 2-18:1) [Golgi membrane] | several | - | NEO1 or DNF3 | -
phosphatidylethanolamine (1-16:0, 2-16:1) transport, Golgi membrane-ER membrane | phosphatidylethanolamine (1-16:0, 2-16:1) [Golgi membrane] <=> phosphatidylethanolamine (1-16:0, 2-16:1) [endoplasmic reticulum membrane] | several | - | DRS2 | -
phosphatidylethanolamine (1-16:1, 2-16:1) transport, Golgi membrane-ER membrane | phosphatidylethanolamine (1-16:1, 2-16:1) [Golgi membrane] <=> phosphatidylethanolamine (1-16:1, 2-16:1) [endoplasmic reticulum membrane] | several | - | DRS2 | -
phosphatidylethanolamine (1-18:0, 2-16:1) transport, Golgi membrane-ER membrane | phosphatidylethanolamine (1-18:0, 2-16:1) [Golgi membrane] <=> phosphatidylethanolamine (1-18:0, 2-16:1) [endoplasmic reticulum membrane] | several | - | DRS2 | -
phosphatidylethanolamine (1-18:1, 2-16:1) transport, Golgi membrane-ER membrane | phosphatidylethanolamine (1-18:1, 2-16:1) [Golgi membrane] <=> phosphatidylethanolamine (1-18:1, 2-16:1) [endoplasmic reticulum membrane] | several | - | DRS2 | -
phosphatidylethanolamine (1-16:0, 2-18:1) transport, Golgi membrane-ER membrane | phosphatidylethanolamine (1-16:0, 2-18:1) [Golgi membrane] <=> phosphatidylethanolamine (1-16:0, 2-18:1) [endoplasmic reticulum membrane] | several | - | DRS2 | -
phosphatidylethanolamine (1-16:1, 2-18:1) transport, Golgi membrane-ER membrane | phosphatidylethanolamine (1-16:1, 2-18:1) [Golgi membrane] <=> phosphatidylethanolamine (1-16:1, 2-18:1) [endoplasmic reticulum membrane] | several | - | DRS2 | -
phosphatidylethanolamine (1-18:0, 2-18:1) transport, Golgi membrane-ER membrane | phosphatidylethanolamine (1-18:0, 2-18:1) [Golgi membrane] <=> phosphatidylethanolamine (1-18:0, 2-18:1) [endoplasmic reticulum membrane] | several | - | DRS2 | -
phosphatidylethanolamine (1-18:1, 2-18:1) transport, Golgi membrane-ER membrane | phosphatidylethanolamine (1-18:1, 2-18:1) [Golgi membrane] <=> phosphatidylethanolamine (1-18:1, 2-18:1) [endoplasmic reticulum membrane] | several | - | DRS2 | -
Probable phospholipid-transporting ATPase DNF3 (EC 3.6.3.1) (Aminophospholipid translocase) (APT) (Phospholipid translocase) (PLT) | H2O [endoplasmic reticulum membrane] + ATP [endoplasmic reticulum membrane] + phospholipid [endoplasmic reticulum membrane] => H+ [endoplasmic reticulum membrane] + phosphate [endoplasmic reticulum membrane] + phospholipid [Golgi membrane] + ADP [endoplasmic reticulum membrane] | several | 3.6.3.1 | DNF3 | -